Organism: Mus musculus
Category: Metabolic

Summary
A triglyceride (TG, triacylglycerol, TAG, or triacylglyceride) is an ester derived from glycerol and three fatty acids. Triglycerides are the main constituents of body fat in humans and other animals, as well as vegetable fat. They are also present in the blood to enable the bidirectional transference of adipose fat and blood glucose from the liver, and are a major component of human skin oils (Wikipedia). De novo biosynthesis of triglycerides is also known as the phosphatidic acid pathway, and it is mainly associated with the liver and adipose tissue. All membrane-localized enzymes are coloured dark green in the image. First, dihydroxyacetone phosphate (or glycerone phosphate) from glycolysis is used by the cytosolic enzyme glycerol-3-phosphate dehydrogenase [NAD(+)] to synthesize sn-glycerol 3-phosphate. Second, the mitochondrial outer membrane enzyme glycerol-3-phosphate acyltransferase esterifies an acyl-group to the sn-1 position of sn-glycerol 3-phosphate to form 1-acyl-sn-glycerol 3-phosphate (lysophosphatidic acid or LPA). The next three steps are localized to the endoplasmic reticulum membrane. The enzyme 1-acyl-sn-glycerol-3-phosphate acyltransferase converts LPA into phosphatidic acid (1,2-diacyl-sn-glycerol 3-phosphate) by esterifying an acyl-group to the sn-2 position of the glycerol backbone. Next, magnesium-dependent phosphatidate phosphatase catalyzes the conversion of phosphatidic acid into diacylglycerol. Last, the enzyme diacylglycerol O-acyltransferase synthesizes triacylglycerol from diacylglycerol and a fatty acyl-CoA.

Proteins
Diacylglycerol O-acyltransferase 1 (Dgat1, Q9Z2A7); Glycerol-3-phosphate acyltransferase 1, mitochondrial (Gpam, Q61586); Phosphatidate phosphatase LPIN1 (Lpin1, Q91ZP3); 1-acyl-sn-glycerol-3-phosphate acyltransferase beta (Agpat2, Q8K3K7); Glycerol-3-phosphate dehydrogenase [NAD(+)], cytoplasmic (Gpd1, P13707)

Metabolites
Coenzyme A; DG(22:0/12:0/0:0); Dihydroxyacetone phosphate; Docosanoyl-CoA; Glycerol 3-phosphate; Hydrogen Ion; LPA(22:0/0:0); Lauroyl-CoA; NAD; NADH; PA(22:0/12:0); Phosphate; TG(22:0/12:0/12:0); Water

Reactions
1. NADH + Dihydroxyacetone phosphate + Hydrogen Ion => NAD + Glycerol 3-phosphate; catalysed by Glycerol-3-phosphate dehydrogenase [NAD(+)], cytoplasmic (Gpd1)
2. Docosanoyl-CoA + Glycerol 3-phosphate => Coenzyme A + LPA(22:0/0:0); catalysed by Glycerol-3-phosphate acyltransferase 1, mitochondrial (Gpam)
3. Transport: LPA(22:0/0:0) [Mitochondrial Outer Membrane] => LPA(22:0/0:0) [Endoplasmic Reticulum Membrane]
4. Lauroyl-CoA + LPA(22:0/0:0) => Coenzyme A + PA(22:0/12:0); catalysed by 1-acyl-sn-glycerol-3-phosphate acyltransferase beta (Agpat2)
5. Water + PA(22:0/12:0) => DG(22:0/12:0/0:0) + Phosphate; catalysed by Phosphatidate phosphatase LPIN1 (Lpin1)
6. DG(22:0/12:0/0:0) + Lauroyl-CoA => Coenzyme A + TG(22:0/12:0/12:0); catalysed by Diacylglycerol O-acyltransferase 1 (Dgat1)

Linked pathways
Glycolysis via Dihydroxyacetone phosphate

Pathway: De Novo Triacylglycerol Biosynthesis TG(22:0/12:0/12:0) (SMP0101104, PW102144)